GCA_900447045.1 (dienerlab/2026_strain_course): pyrimidine deoxyribonucleosides salvage
Organism: an organism or community that the file does not name
5 reactions and 1 gene.

1. Cytidine aminohydrolase (rxn01368_c0), EC 3.5.4.5
   H2O + H+ + Cytidine → NH3 + Uridine  (cytosol)

2. 5,10-Methylenetetrahydrofolate:dUMP C-methyltransferase (rxn01520_c0), EC 2.1.1.45
   5-10-Methylenetetrahydrofolate + dUMP → Dihydrofolate + dTMP  (cytosol)
   Genes: UAWH01000019_1_28

3. TMDSf (rxn11007_c0), EC 2.1.1.45
   5-10-Methylenetetrahydrofolate + dUMP + FMNH2 ⇌ H+ + FMN + Tetrahydrofolate + dTMP  (cytosol)
   Genes: UAWH01000019_1_28

4. Deoxycytidine aminohydrolase (rxn01800_c0), EC 3.5.4.5
   H2O + H+ + Deoxycytidine → NH3 + Deoxyuridine  (cytosol)

5. 5'-deoxy-5-fluorocytidine aminohydrolase (rxn11749_c0), EC 3.5.4.5
   H2O + H+ + 5'-Deoxy-5-fluorocytidine → NH3 + Doxifluridine  (cytosol)